Path2Models BMID000000142397: Selenocompound metabolism
Organism: Listeria monocytogenes SLCC7179
7 reactions and 8 genes.
The model assigns no subsystems; reactions are grouped by the KEGG pathway of their KEGG reaction, so a group may be only a fragment of its pathway. Arrows are two-way because the pipeline did not curate directions.

- 2 H(+) + 3 H2O + 3 NADP(+) + hydrogen selenide ⇌ 5 H(+) + selenous acid + 3 NADPH in the intracellular. Hydrogen selenide:NADP+ oxidoreductase (EC 1.8.1.2, 1.8.1.9), encoded by LMOSLCC7179_1933 or LMOSLCC7179_2306 or LMOSLCC7179_2389. KEGG R03596.
- diphosphate(3-) + AMP + Sem-tRNA(Met) ⇌ L-selenomethionine + ATP + tRNA(Met) in the intracellular. Selenomethionine:tRNAMet ligase (AMP-forming) (EC 6.1.1.10), encoded by LMOSLCC7179_0171. KEGG R04773.
- 5 H(+) + L-selenomethionine + tetrahydropteroyltri-L-glutamate(4-) ⇌ 5 H(+) + selenohomocysteine + 5-methyltetrahydropteroyltri-L-glutamate(4-) in the intracellular. 5-methyltetrahydropteroyltri-L-glutamate:L-selenohomocysteine Se-methyltransferase (EC 2.1.1.13, 2.1.1.14), encoded by LMOSLCC7179_1654. KEGG R09365.
- 2 H(+) + NH4(+) + pyruvate + selenohomocysteine ⇌ 2 H(+) + L-selenocystathionine + H2O in the intracellular. Selenocystathionine L-homocysteine-lyase (deaminating) (EC 4.4.1.8), encoded by LMOSLCC7179_1652 or LMOSLCC7179_2285. KEGG R04941.
- H(+) + L-alanine zwitterion + an oxidized electron acceptor + hydrogen selenide ⇌ AH2 + L-selenocysteine zwitterion in the intracellular. L-selenocysteine selenide-lyase (L-alanine-forming) (EC 4.4.1.16), encoded by LMOSLCC7179_2324. KEGG R03599.
- H2O + Se-methyl-L-selenocysteine zwitterion ⇌ NH4(+) + pyruvate + methylselenol in the intracellular. Se-methyl-L-selenocysteine methaneselenol-lyase (deaminating; pyruvate-forming) (EC 4.4.1.16), encoded by LMOSLCC7179_2324. KEGG R09366.
- 2 H2O + 2 NADP(+) + methylselenol ⇌ 2 H(+) + Methylselenic acid + 2 NADPH in the intracellular. methaneselenol:NADP+ oxidoreductase (EC 1.8.1.9), encoded by LMOSLCC7179_1933 or LMOSLCC7179_2306 or LMOSLCC7179_2389. KEGG R09372.

Genes: LMOSLCC7179_1933, LMOSLCC7179_2306, LMOSLCC7179_2389, LMOSLCC7179_0171, LMOSLCC7179_2324, LMOSLCC7179_1652, LMOSLCC7179_2285, LMOSLCC7179_1654